Path2Models BMID000000141298: Lipopolysaccharide biosynthesis
Organism: Prochlorococcus marinus (strain MIT 9215)
8 reactions and 7 genes.
The model assigns no subsystems; reactions are grouped by the KEGG pathway of their KEGG reaction, so a group may be only a fragment of its pathway. Arrows are two-way because the pipeline did not curate directions.

- H(+) + lipid A disaccharide + UDP <=> UDP-2,3-bis(3-hydroxytetradecanoyl)-D-glucosamine(2-) + lipid X(2-) in the intracellular. UDP-2,3-bis(3-hydroxytetradecanoyl)glucosamine:2,3-bis-(3-hydroxytetradecanoyl)-alpha-D-glucosaminyl-1-phosphate 2,3-bis(3-hydroxytetradecanoyl)-glucosaminyltransferase (EC 2.4.1.182), encoded by P9215_15631.
- UDP-2,3-bis(3-hydroxytetradecanoyl)-D-glucosamine(2-) + holo-[acyl-carrier protein] <=> (3R)-3-Hydroxytetradecanoyl-[acyl-carrier protein] + UDP-3-O-[(3R)-3-hydroxytetradecanoyl]-D-glucosamine(1-) in the intracellular. (3R)-3-hydroxymyristoyl-[acyl-carrier protein]:UDP-3-O-[(3R)-3-hydroxymyristoyl]-alpha-D-glucosamine N-acetyltransferase (EC 2.3.1.191), encoded by P9215_08821.
- UDP-3-O-[(3R)-3-hydroxytetradecanoyl]-N-acetyl-alpha-D-glucosamine + holo-[acyl-carrier protein] <=> (3R)-3-Hydroxytetradecanoyl-[acyl-carrier protein] + UDP-N-acetyl-alpha-D-glucosamine(2-) in the intracellular. (R)-3-Hydroxytetradecanoly-[acyl-carrier-protein]:UDP-N-acetyl-glucosamine 3-O-(3-hydroxytetradecanoyl)transferase (EC 2.3.1.129), encoded by P9215_15641.
- H2O + UDP-3-O-[(3R)-3-hydroxytetradecanoyl]-N-acetyl-alpha-D-glucosamine <=> UDP-3-O-[(3R)-3-hydroxytetradecanoyl]-D-glucosamine(1-) + acetate in the intracellular. UDP-3-O-[(3R)-3-hydroxymyristoyl]-N-acetylglucosamine amidohydrolase (EC 3.5.1.108), encoded by P9215_15661.
- D-glycero-beta-D-manno-heptose 1,7-bisphosphate + H2O <=> D-glycero-beta-D-manno-heptose 1-phosphate + phosphate in the intracellular. D-glycero-beta-D-manno-heptose 1,7-bisphosphate 7-phosphohydrolase (EC 3.1.3.82), encoded by P9215_14331.
- H(+) + D-glycero-alpha-D-manno-heptose 1,7-bisphosphate + ADP <=> ATP + D-glycero-alpha-D-manno-heptose 7-phosphate in the intracellular. ATP:D-glycero-alpha-D-manno-heptose 7-phosphate 1-phosphotransferase (EC 2.7.1.168), encoded by P9215_14351.
- H2O + D-glycero-alpha-D-manno-heptose 1,7-bisphosphate <=> D-glycero-alpha-D-manno-heptose 1-phosphate + phosphate in the intracellular. D-glycero-alpha-D-manno-heptose 1,7-bisphosphate 7-phosphohydrolase (EC 3.1.3.83), encoded by P9215_14331.
- H(+) + D-glycero-alpha-D-manno-heptose 1-phosphate + GTP <=> diphosphate(3-) + GDP-D-glycero-alpha-D-manno-heptose in the intracellular. GTP:D-glycero-alpha-D-manno-heptose 1-phosphate guanylyltransferase (EC 2.7.7.71), encoded by P9215_14341.

Genes: P9215_15631, P9215_14331, P9215_08821, P9215_15661, P9215_15641, P9215_14351, P9215_14341